One subsystem of SRR9275225.asm1 (Gibbons-Lab/2021_microbiome_course_data), a genome-scale metabolic model of an organism or community that the file does not name: 10 reactions and 16 genes.
The model file names no subsystems; reactions are grouped by the subsystem or pathway that their identifiers have in BiGG, VMH, KEGG or MetaCyc, so a group may be only a fragment of its pathway.

1. (S)-alpha-hydroxyglutarate dehydrogenase, EC 1.1.1.272, 1.1.1.399
   (S)-2-Hydroxyglutarate + Nicotinamide adenine dinucleotide ⇌ 2-Oxoglutarate + H+ + Nicotinamide adenine dinucleotide - reduced  (cytosol)
   Genes: k141_45_24

2. Glycerate kinase, EC 2.7.1.165, 2.7.1.31
   ATP + (R)-Glycerate → D-Glycerate 2-phosphate + ADP + H+  (cytosol)
   Genes: k141_38_95

3. Homoserine dehydrogenase  NADH   irreversible, EC 1.1.1.3
   L-Aspartate 4-semialdehyde + H+ + Nicotinamide adenine dinucleotide - reduced → L-Homoserine + Nicotinamide adenine dinucleotide  (cytosol)
   Genes: k141_11_28

4. Phosphoglycerate dehydrogenase, EC 1.1.1.95
   3-Phospho-D-glycerate + Nicotinamide adenine dinucleotide → 3-Phosphohydroxypyruvate + H+ + Nicotinamide adenine dinucleotide - reduced  (cytosol)
   Genes: k141_24_169 or k141_32_39 or k141_45_24 or (k141_24_169 and k141_45_24)

5. Phosphoserine transaminase, EC 2.6.1.52
   3-Phosphohydroxypyruvate + L-Glutamate → 2-Oxoglutarate + O-Phospho-L-serine  (cytosol)
   Genes: k141_24_77

6. Phosphoserine phosphatase (L-serine), EC 3.1.3.3
   H2O + O-Phospho-L-serine → Phosphate + L-Serine  (cytosol)
   Genes: k141_60_5 or k141_9_10 or (k141_4_16 and k141_9_10)

7. Glycine hydroxymethyltransferase, reversible, EC 2.1.2.1
   L-Serine + 5,6,7,8-Tetrahydrofolate ⇌ Glycine + H2O + 5,10-Methylenetetrahydrofolate  (cytosol)
   Genes: k141_61_124

8. L-serine deaminase, EC 4.3.1.15, 4.3.1.17, 4.3.1.19
   L-Serine → Ammonium + Pyruvate  (cytosol)
   Genes: k141_43_2 or k141_61_139

9. D-serine deaminase, EC 4.3.1.18
   D-Serine → Ammonium + Pyruvate  (cytosol)
   Genes: k141_61_139

10. L-threonine dehydrogenase, EC 1.1.1.103
   Nicotinamide adenine dinucleotide + L-Threonine → L-2-Amino-3-oxobutanoate + H+ + Nicotinamide adenine dinucleotide - reduced  (cytosol)
   Genes: k141_24_158 or k141_24_162 or k141_24_63 or k141_75_57

Genes: k141_45_24, k141_61_124, k141_38_95, k141_11_28, k141_24_169, k141_32_39, k141_24_77, k141_60_5, k141_9_10, k141_4_16, k141_61_139, k141_43_2, k141_24_158, k141_24_162, k141_24_63, k141_75_57

Subsystem: Glycine and Serine Metabolism